ecModel_batch (SysBioChalmers/EnzymeConstrained_humanModels): Carnitine shuttle (mitochondrial) (part 1 of 2)
Organism: Homo sapiens
427 reactions and 7 genes.

1. HMR_0160
   L-carnitine [cytosol] + O-butanoylcarnitine [mitochondria] => L-carnitine [mitochondria] + O-butanoylcarnitine [cytosol]
   Genes: SLC25A20

2. HMR_0162
   L-carnitine [mitochondria] + L-octanoylcarnitine [cytosol] => L-carnitine [cytosol] + L-octanoylcarnitine [mitochondria]
   Genes: SLC25A20

3. HMR_2596
   L-carnitine [cytosol] + O-propanoylcarnitine [mitochondria] => L-carnitine [mitochondria] + O-propanoylcarnitine [cytosol]
   Genes: SLC25A20 or SLC25A29

4. HMR_2592
   L-carnitine [mitochondria] + O-acetylcarnitine [cytosol] => L-carnitine [cytosol] + O-acetylcarnitine [mitochondria]
   Genes: SLC25A20 or SLC25A29

5. HMR 2603
   dodecanoylcarnitine [mitochondria] + L-carnitine [cytosol] => dodecanoylcarnitine [cytosol] + L-carnitine [mitochondria]
   Genes: SLC22A1 or SLC25A20 or SLC25A29 or SLC22A4

6. (reversible)
   dodecanoylcarnitine [cytosol] + L-carnitine [mitochondria] => dodecanoylcarnitine [mitochondria] + L-carnitine [cytosol]
   Genes: SLC22A1 or SLC25A20 or SLC25A29 or SLC22A4

7. (arm)
   CoA + dodecanoylcarnitine => pmet_HMR_2604  (mitochondria)
   Genes: CRAT or CPT2

8. (No1)
   7.215e-06 prot_P43155 [extracellular] + pmet_HMR_2604 [mitochondria] => lauroyl-CoA [mitochondria] + L-carnitine [mitochondria]
   Genes: CRAT

9. (reversible) (arm)
   lauroyl-CoA + L-carnitine => pmet_HMR_2604_REV  (mitochondria)
   Genes: CRAT or CPT2

10. (reversible) (No1)
   7.215e-06 prot_P43155 [extracellular] + pmet_HMR_2604_REV [mitochondria] => CoA [mitochondria] + dodecanoylcarnitine [mitochondria]
   Genes: CRAT

11. (reversible) (No2)
   0.0057438 prot_P23786 [extracellular] + pmet_HMR_2604_REV [mitochondria] => CoA [mitochondria] + dodecanoylcarnitine [mitochondria]
   Genes: CPT2

12. HMR_2600
   L-carnitine [mitochondria] + malonyl-carnitin [cytosol] => L-carnitine [cytosol] + malonyl-carnitin [mitochondria]
   Genes: SLC22A1 or SLC25A20 or SLC25A29 or SLC22A4

13. HMR_2606
   L-carnitine [cytosol] + tridecanoylcarnitine [mitochondria] => L-carnitine [mitochondria] + tridecanoylcarnitine [cytosol]
   Genes: SLC22A1 or SLC25A20 or SLC25A29 or SLC22A4

14. HMR 2667
   (9E)-octadecenoylcarnitine [cytosol] + L-carnitine [mitochondria] => (9E)-octadecenoylcarnitine [mitochondria] + L-carnitine [cytosol]
   Genes: SLC22A1 or SLC25A20 or SLC25A29 or SLC22A4

15. (reversible)
   (9E)-octadecenoylcarnitine [mitochondria] + L-carnitine [cytosol] => (9E)-octadecenoylcarnitine [cytosol] + L-carnitine [mitochondria]
   Genes: SLC22A1 or SLC25A20 or SLC25A29 or SLC22A4

16. HMR 2673
   (6Z,9Z)-octadecadienoylcarnitine [cytosol] + L-carnitine [mitochondria] => (6Z,9Z)-octadecadienoylcarnitine [mitochondria] + L-carnitine [cytosol]
   Genes: SLC22A1 or SLC25A20 or SLC25A29 or SLC22A4

17. (reversible)
   (6Z,9Z)-octadecadienoylcarnitine [mitochondria] + L-carnitine [cytosol] => (6Z,9Z)-octadecadienoylcarnitine [cytosol] + L-carnitine [mitochondria]
   Genes: SLC22A1 or SLC25A20 or SLC25A29 or SLC22A4

18. HMR 2691
   (8Z,11Z)-eicosadienoylcarnitine [cytosol] + L-carnitine [mitochondria] => (8Z,11Z)-eicosadienoylcarnitine [mitochondria] + L-carnitine [cytosol]
   Genes: SLC22A1 or SLC25A20 or SLC25A29 or SLC22A4

19. (reversible)
   (8Z,11Z)-eicosadienoylcarnitine [mitochondria] + L-carnitine [cytosol] => (8Z,11Z)-eicosadienoylcarnitine [cytosol] + L-carnitine [mitochondria]
   Genes: SLC22A1 or SLC25A20 or SLC25A29 or SLC22A4

20. HMR 2695
   (5Z,8Z,11Z)-eicosatrienoylcarnitine [cytosol] + L-carnitine [mitochondria] => (5Z,8Z,11Z)-eicosatrienoylcarnitine [mitochondria] + L-carnitine [cytosol]
   Genes: SLC22A1 or SLC25A20 or SLC25A29 or SLC22A4

21. (reversible)
   (5Z,8Z,11Z)-eicosatrienoylcarnitine [mitochondria] + L-carnitine [cytosol] => (5Z,8Z,11Z)-eicosatrienoylcarnitine [cytosol] + L-carnitine [mitochondria]
   Genes: SLC22A1 or SLC25A20 or SLC25A29 or SLC22A4

22. HMR 2715
   (6Z,9Z,12Z,15Z)-octadecatetraenoylcarnitine [cytosol] + L-carnitine [mitochondria] => (6Z,9Z,12Z,15Z)-octadecatetraenoylcarnitine [mitochondria] + L-carnitine [cytosol]
   Genes: SLC22A1 or SLC25A20 or SLC25A29 or SLC22A4

23. (reversible)
   (6Z,9Z,12Z,15Z)-octadecatetraenoylcarnitine [mitochondria] + L-carnitine [cytosol] => (6Z,9Z,12Z,15Z)-octadecatetraenoylcarnitine [cytosol] + L-carnitine [mitochondria]
   Genes: SLC22A1 or SLC25A20 or SLC25A29 or SLC22A4

24. HMR 2718
   (8Z,11Z,14Z,17Z)-eicosatetraenoylcarnitine [cytosol] + L-carnitine [mitochondria] => (8Z,11Z,14Z,17Z)-eicosatetraenoylcarnitine [mitochondria] + L-carnitine [cytosol]
   Genes: SLC22A1 or SLC25A20 or SLC25A29 or SLC22A4

25. (reversible)
   (8Z,11Z,14Z,17Z)-eicosatetraenoylcarnitine [mitochondria] + L-carnitine [cytosol] => (8Z,11Z,14Z,17Z)-eicosatetraenoylcarnitine [cytosol] + L-carnitine [mitochondria]
   Genes: SLC22A1 or SLC25A20 or SLC25A29 or SLC22A4

26. HMR 2722
   (5Z,8Z,11Z,14Z,17Z)-eicosapentaenoylcarnitine [cytosol] + L-carnitine [mitochondria] => (5Z,8Z,11Z,14Z,17Z)-eicosapentaenoylcarnitine [mitochondria] + L-carnitine [cytosol]
   Genes: SLC22A1 or SLC25A20 or SLC25A29 or SLC22A4

27. (reversible)
   (5Z,8Z,11Z,14Z,17Z)-eicosapentaenoylcarnitine [mitochondria] + L-carnitine [cytosol] => (5Z,8Z,11Z,14Z,17Z)-eicosapentaenoylcarnitine [cytosol] + L-carnitine [mitochondria]
   Genes: SLC22A1 or SLC25A20 or SLC25A29 or SLC22A4

28. HMR 2727
   (7Z,10Z,13Z,16Z,19Z)-docosapentaenoylcarnitine [cytosol] + L-carnitine [mitochondria] => (7Z,10Z,13Z,16Z,19Z)-docosapentaenoylcarnitine [mitochondria] + L-carnitine [cytosol]
   Genes: SLC22A1 or SLC25A20 or SLC25A29 or SLC22A4

29. (reversible)
   (7Z,10Z,13Z,16Z,19Z)-docosapentaenoylcarnitine [mitochondria] + L-carnitine [cytosol] => (7Z,10Z,13Z,16Z,19Z)-docosapentaenoylcarnitine [cytosol] + L-carnitine [mitochondria]
   Genes: SLC22A1 or SLC25A20 or SLC25A29 or SLC22A4

30. HMR 2734
   (11Z,14Z,17Z)-eicosatrienoylcarnitine [cytosol] + L-carnitine [mitochondria] => (11Z,14Z,17Z)-eicosatrienoylcarnitine [mitochondria] + L-carnitine [cytosol]
   Genes: SLC22A1 or SLC25A20 or SLC25A29 or SLC22A4

31. (reversible)
   (11Z,14Z,17Z)-eicosatrienoylcarnitine [mitochondria] + L-carnitine [cytosol] => (11Z,14Z,17Z)-eicosatrienoylcarnitine [cytosol] + L-carnitine [mitochondria]
   Genes: SLC22A1 or SLC25A20 or SLC25A29 or SLC22A4

32. HMR 2737
   13,16,19-docosatrienoylcarnitine [cytosol] + L-carnitine [mitochondria] => 13,16,19-docosatrienoylcarnitine [mitochondria] + L-carnitine [cytosol]
   Genes: SLC22A1 or SLC25A20 or SLC25A29 or SLC22A4

33. (reversible)
   13,16,19-docosatrienoylcarnitine [mitochondria] + L-carnitine [cytosol] => 13,16,19-docosatrienoylcarnitine [cytosol] + L-carnitine [mitochondria]
   Genes: SLC22A1 or SLC25A20 or SLC25A29 or SLC22A4

34. HMR 2740
   10,13,16,19-docosatetraenoylcarnitine [cytosol] + L-carnitine [mitochondria] => 10,13,16,19-docosatetraenoylcarnitine [mitochondria] + L-carnitine [cytosol]
   Genes: SLC22A1 or SLC25A20 or SLC25A29 or SLC22A4

35. (reversible)
   10,13,16,19-docosatetraenoylcarnitine [mitochondria] + L-carnitine [cytosol] => 10,13,16,19-docosatetraenoylcarnitine [cytosol] + L-carnitine [mitochondria]
   Genes: SLC22A1 or SLC25A20 or SLC25A29 or SLC22A4

36. HMR 2764
   (4Z,7Z,10Z,13Z,16Z)-docosapentaenoylcarnitine [cytosol] + L-carnitine [mitochondria] => (4Z,7Z,10Z,13Z,16Z)-docosapentaenoylcarnitine [mitochondria] + L-carnitine [cytosol]
   Genes: SLC22A1 or SLC25A20 or SLC25A29 or SLC22A4

37. (reversible)
   (4Z,7Z,10Z,13Z,16Z)-docosapentaenoylcarnitine [mitochondria] + L-carnitine [cytosol] => (4Z,7Z,10Z,13Z,16Z)-docosapentaenoylcarnitine [cytosol] + L-carnitine [mitochondria]
   Genes: SLC22A1 or SLC25A20 or SLC25A29 or SLC22A4

38. HMR 2772
   (13Z,16Z)-docosadienoylcarnitine [cytosol] + L-carnitine [mitochondria] => (13Z,16Z)-docosadienoylcarnitine [mitochondria] + L-carnitine [cytosol]
   Genes: SLC22A1 or SLC25A20 or SLC25A29 or SLC22A4

39. (reversible)
   (13Z,16Z)-docosadienoylcarnitine [mitochondria] + L-carnitine [cytosol] => (13Z,16Z)-docosadienoylcarnitine [cytosol] + L-carnitine [mitochondria]
   Genes: SLC22A1 or SLC25A20 or SLC25A29 or SLC22A4

40. HMR 2775
   10,13,16-docosatrienoylcarnitine [cytosol] + L-carnitine [mitochondria] => 10,13,16-docosatrienoylcarnitine [mitochondria] + L-carnitine [cytosol]
   Genes: SLC22A1 or SLC25A20 or SLC25A29 or SLC22A4

41. (reversible)
   10,13,16-docosatrienoylcarnitine [mitochondria] + L-carnitine [cytosol] => 10,13,16-docosatrienoylcarnitine [cytosol] + L-carnitine [mitochondria]
   Genes: SLC22A1 or SLC25A20 or SLC25A29 or SLC22A4

42. HMR_3519
   4(R),8-dimethyl-nonanoyl-CoA + L-carnitine => 4,8-dimethylnonanoylcarnitine + CoA  (mitochondria)

43. (reversible)
   4,8-dimethylnonanoylcarnitine + CoA => 4(R),8-dimethyl-nonanoyl-CoA + L-carnitine  (mitochondria)

44. HMR 3520
   4,8-dimethylnonanoylcarnitine [cytosol] + L-carnitine [mitochondria] => 4,8-dimethylnonanoylcarnitine [mitochondria] + L-carnitine [cytosol]

45. (reversible)
   4,8-dimethylnonanoylcarnitine [mitochondria] + L-carnitine [cytosol] => 4,8-dimethylnonanoylcarnitine [cytosol] + L-carnitine [mitochondria]

46. (reversible)
   L-carnitine [mitochondria] + O-butanoylcarnitine [cytosol] => L-carnitine [cytosol] + O-butanoylcarnitine [mitochondria]
   Genes: SLC25A20

47. HMR 2609
   L-carnitine [cytosol] + tetradecanoylcarnitine [mitochondria] => L-carnitine [mitochondria] + tetradecanoylcarnitine [cytosol]
   Genes: SLC22A1 or SLC25A20 or SLC25A29 or SLC22A4

48. (reversible)
   L-carnitine [mitochondria] + O-propanoylcarnitine [cytosol] => L-carnitine [cytosol] + O-propanoylcarnitine [mitochondria]
   Genes: SLC25A20 or SLC25A29

49. HMR_2612
   L-carnitine [cytosol] + tetradecenoylcarnitine(5) [mitochondria] => L-carnitine [mitochondria] + tetradecenoylcarnitine(5) [cytosol]
   Genes: SLC22A1 or SLC25A20 or SLC25A29 or SLC22A4

50. (reversible)
   L-carnitine [mitochondria] + tridecanoylcarnitine [cytosol] => L-carnitine [cytosol] + tridecanoylcarnitine [mitochondria]
   Genes: SLC22A1 or SLC25A20 or SLC25A29 or SLC22A4

51. HMR_2616
   L-carnitine [cytosol] + tetradecenoylcarnitine(7) [mitochondria] => L-carnitine [mitochondria] + tetradecenoylcarnitine(7) [cytosol]
   Genes: SLC22A1 or SLC25A20 or SLC25A29 or SLC22A4

52. (reversible)
   L-carnitine [mitochondria] + tetradecanoylcarnitine [cytosol] => L-carnitine [cytosol] + tetradecanoylcarnitine [mitochondria]
   Genes: SLC22A1 or SLC25A20 or SLC25A29 or SLC22A4

53. HMR 2621
   L-carnitine [cytosol] + tetradecenoylcarnitine(9) [mitochondria] => L-carnitine [mitochondria] + tetradecenoylcarnitine(9) [cytosol]
   Genes: SLC22A1 or SLC25A20 or SLC25A29 or SLC22A4

54. (reversible)
   L-carnitine [mitochondria] + tetradecenoylcarnitine(5) [cytosol] => L-carnitine [cytosol] + tetradecenoylcarnitine(5) [mitochondria]
   Genes: SLC22A1 or SLC25A20 or SLC25A29 or SLC22A4

55. HMR 2624
   L-carnitine [cytosol] + pentadecanoylcarnitine [mitochondria] => L-carnitine [mitochondria] + pentadecanoylcarnitine [cytosol]
   Genes: SLC22A1 or SLC25A20 or SLC25A29 or SLC22A4

56. (reversible)
   L-carnitine [mitochondria] + tetradecenoylcarnitine(7) [cytosol] => L-carnitine [cytosol] + tetradecenoylcarnitine(7) [mitochondria]
   Genes: SLC22A1 or SLC25A20 or SLC25A29 or SLC22A4

57. HMR_2629
   L-carnitine [cytosol] + L-palmitoylcarnitine [mitochondria] => L-carnitine [mitochondria] + L-palmitoylcarnitine [cytosol]
   Genes: SLC22A1 or SLC25A20 or SLC25A29 or SLC22A4

58. (reversible)
   L-carnitine [mitochondria] + tetradecenoylcarnitine(9) [cytosol] => L-carnitine [cytosol] + tetradecenoylcarnitine(9) [mitochondria]
   Genes: SLC22A1 or SLC25A20 or SLC25A29 or SLC22A4

59. HMR 2634
   hexadecenoylcarnitine(9) [mitochondria] + L-carnitine [cytosol] => hexadecenoylcarnitine(9) [cytosol] + L-carnitine [mitochondria]
   Genes: SLC22A1 or SLC25A20 or SLC25A29 or SLC22A4

60. (reversible)
   hexadecenoylcarnitine(9) [cytosol] + L-carnitine [mitochondria] => hexadecenoylcarnitine(9) [mitochondria] + L-carnitine [cytosol]
   Genes: SLC22A1 or SLC25A20 or SLC25A29 or SLC22A4

61. (reversible) (arm)
   CoA + hexadecenoylcarnitine(9) => pmet_HMR_2635_REV  (mitochondria)
   Genes: CRAT or CPT2

62. (reversible) (No1)
   7.215e-06 prot_P43155 [extracellular] + pmet_HMR_2635_REV [mitochondria] => 7-hexadecenoyl-CoA [mitochondria] + L-carnitine [mitochondria]
   Genes: CRAT

63. (arm)
   7-hexadecenoyl-CoA + L-carnitine => pmet_HMR_2635  (mitochondria)
   Genes: CRAT or CPT2

64. (No1)
   7.215e-06 prot_P43155 [extracellular] + pmet_HMR_2635 [mitochondria] => CoA [mitochondria] + hexadecenoylcarnitine(9) [mitochondria]
   Genes: CRAT

65. (No2)
   0.0057438 prot_P23786 [extracellular] + pmet_HMR_2635 [mitochondria] => CoA [mitochondria] + hexadecenoylcarnitine(9) [mitochondria]
   Genes: CPT2

66. (reversible)
   L-carnitine [mitochondria] + pentadecanoylcarnitine [cytosol] => L-carnitine [cytosol] + pentadecanoylcarnitine [mitochondria]
   Genes: SLC22A1 or SLC25A20 or SLC25A29 or SLC22A4

67. HMR_2638
   L-carnitine [cytosol] + palmitoleoyl-carnitine [mitochondria] => L-carnitine [mitochondria] + palmitoleoyl-carnitine [cytosol]
   Genes: SLC22A1 or SLC25A20 or SLC25A29 or SLC22A4

68. (reversible)
   L-carnitine [mitochondria] + L-palmitoylcarnitine [cytosol] => L-carnitine [cytosol] + L-palmitoylcarnitine [mitochondria]
   Genes: SLC22A1 or SLC25A20 or SLC25A29 or SLC22A4

69. HMR 2644
   heptadecanoylcarnitine [mitochondria] + L-carnitine [cytosol] => heptadecanoylcarnitine [cytosol] + L-carnitine [mitochondria]
   Genes: SLC22A1 or SLC25A20 or SLC25A29 or SLC22A4

70. (reversible)
   heptadecanoylcarnitine [cytosol] + L-carnitine [mitochondria] => heptadecanoylcarnitine [mitochondria] + L-carnitine [cytosol]
   Genes: SLC22A1 or SLC25A20 or SLC25A29 or SLC22A4

71. (arm)
   CoA + heptadecanoylcarnitine => pmet_HMR_2646  (mitochondria)
   Genes: CRAT or CPT2

72. (No1)
   7.215e-06 prot_P43155 [extracellular] + pmet_HMR_2646 [mitochondria] => heptadecanoyl-CoA [mitochondria] + L-carnitine [mitochondria]
   Genes: CRAT

73. (reversible) (arm)
   heptadecanoyl-CoA + L-carnitine => pmet_HMR_2646_REV  (mitochondria)
   Genes: CRAT or CPT2

74. (reversible) (No1)
   7.215e-06 prot_P43155 [extracellular] + pmet_HMR_2646_REV [mitochondria] => CoA [mitochondria] + heptadecanoylcarnitine [mitochondria]
   Genes: CRAT

75. (reversible) (No2)
   0.0057438 prot_P23786 [extracellular] + pmet_HMR_2646_REV [mitochondria] => CoA [mitochondria] + heptadecanoylcarnitine [mitochondria]
   Genes: CPT2

76. (reversible)
   L-carnitine [mitochondria] + palmitoleoyl-carnitine [cytosol] => L-carnitine [cytosol] + palmitoleoyl-carnitine [mitochondria]
   Genes: SLC22A1 or SLC25A20 or SLC25A29 or SLC22A4

77. HMR 2649
   heptadecenoylcarnitine(7) [mitochondria] + L-carnitine [cytosol] => heptadecenoylcarnitine(7) [cytosol] + L-carnitine [mitochondria]
   Genes: SLC22A1 or SLC25A20 or SLC25A29 or SLC22A4

78. (reversible)
   heptadecenoylcarnitine(7) [cytosol] + L-carnitine [mitochondria] => heptadecenoylcarnitine(7) [mitochondria] + L-carnitine [cytosol]
   Genes: SLC22A1 or SLC25A20 or SLC25A29 or SLC22A4

79. (reversible) (arm)
   CoA + heptadecenoylcarnitine(7) => pmet_HMR_2650_REV  (mitochondria)
   Genes: CRAT or CPT2

80. (reversible) (No1)
   7.215e-06 prot_P43155 [extracellular] + pmet_HMR_2650_REV [mitochondria] => (10Z)-heptadecenoyl-CoA [mitochondria] + L-carnitine [mitochondria]
   Genes: CRAT

81. (arm)
   (10Z)-heptadecenoyl-CoA + L-carnitine => pmet_HMR_2650  (mitochondria)
   Genes: CRAT or CPT2

82. (No1)
   7.215e-06 prot_P43155 [extracellular] + pmet_HMR_2650 [mitochondria] => CoA [mitochondria] + heptadecenoylcarnitine(7) [mitochondria]
   Genes: CRAT

83. (No2)
   0.0057438 prot_P23786 [extracellular] + pmet_HMR_2650 [mitochondria] => CoA [mitochondria] + heptadecenoylcarnitine(7) [mitochondria]
   Genes: CPT2

84. (reversible)
   heptadecenoylcarnitine(8) [cytosol] + L-carnitine [mitochondria] => heptadecenoylcarnitine(8) [mitochondria] + L-carnitine [cytosol]
   Genes: SLC22A1 or SLC25A20 or SLC25A29 or SLC22A4

85. HMR 2652
   heptadecenoylcarnitine(8) [mitochondria] + L-carnitine [cytosol] => heptadecenoylcarnitine(8) [cytosol] + L-carnitine [mitochondria]
   Genes: SLC22A1 or SLC25A20 or SLC25A29 or SLC22A4

86. (reversible)
   L-carnitine [mitochondria] + stearoylcarnitine [cytosol] => L-carnitine [cytosol] + stearoylcarnitine [mitochondria]
   Genes: SLC22A1 or SLC25A20 or SLC25A29 or SLC22A4

87. HMR_2655
   L-carnitine [cytosol] + stearoylcarnitine [mitochondria] => L-carnitine [mitochondria] + stearoylcarnitine [cytosol]
   Genes: SLC22A1 or SLC25A20 or SLC25A29 or SLC22A4

88. (reversible)
   L-carnitine [mitochondria] + octadecenoylcarnitine(5) [cytosol] => L-carnitine [cytosol] + octadecenoylcarnitine(5) [mitochondria]
   Genes: SLC22A1 or SLC25A20 or SLC25A29 or SLC22A4

89. HMR_2658
   L-carnitine [cytosol] + octadecenoylcarnitine(5) [mitochondria] => L-carnitine [mitochondria] + octadecenoylcarnitine(5) [cytosol]
   Genes: SLC22A1 or SLC25A20 or SLC25A29 or SLC22A4

90. (reversible)
   L-carnitine [mitochondria] + octadecenoylcarnitine(7) [cytosol] => L-carnitine [cytosol] + octadecenoylcarnitine(7) [mitochondria]
   Genes: SLC22A1 or SLC25A20 or SLC25A29 or SLC22A4

91. HMR 2661
   L-carnitine [cytosol] + octadecenoylcarnitine(7) [mitochondria] => L-carnitine [mitochondria] + octadecenoylcarnitine(7) [cytosol]
   Genes: SLC22A1 or SLC25A20 or SLC25A29 or SLC22A4

92. (reversible)
   L-carnitine [mitochondria] + L-oleoylcarnitine [cytosol] => L-carnitine [cytosol] + L-oleoylcarnitine [mitochondria]
   Genes: SLC22A1 or SLC25A20 or SLC25A29 or SLC22A4

93. HMR_2664
   L-carnitine [cytosol] + L-oleoylcarnitine [mitochondria] => L-carnitine [mitochondria] + L-oleoylcarnitine [cytosol]
   Genes: SLC22A1 or SLC25A20 or SLC25A29 or SLC22A4

94. (reversible)
   L-carnitine [mitochondria] + octadecenoylcarnitine(11) [cytosol] => L-carnitine [cytosol] + octadecenoylcarnitine(11) [mitochondria]
   Genes: SLC22A1 or SLC25A20 or SLC25A29 or SLC22A4

95. HMR 2670
   L-carnitine [cytosol] + octadecenoylcarnitine(11) [mitochondria] => L-carnitine [mitochondria] + octadecenoylcarnitine(11) [cytosol]
   Genes: SLC22A1 or SLC25A20 or SLC25A29 or SLC22A4

96. (reversible)
   L-carnitine [mitochondria] + nonadecanoylcarnitine [cytosol] => L-carnitine [cytosol] + nonadecanoylcarnitine [mitochondria]
   Genes: SLC22A1 or SLC25A20 or SLC25A29 or SLC22A4

97. HMR 2676
   L-carnitine [cytosol] + nonadecanoylcarnitine [mitochondria] => L-carnitine [mitochondria] + nonadecanoylcarnitine [cytosol]
   Genes: SLC22A1 or SLC25A20 or SLC25A29 or SLC22A4

98. (reversible)
   eicosanoylcarnitine [cytosol] + L-carnitine [mitochondria] => eicosanoylcarnitine [mitochondria] + L-carnitine [cytosol]
   Genes: SLC22A1 or SLC25A20 or SLC25A29 or SLC22A4

99. HMR 2679
   eicosanoylcarnitine [mitochondria] + L-carnitine [cytosol] => eicosanoylcarnitine [cytosol] + L-carnitine [mitochondria]
   Genes: SLC22A1 or SLC25A20 or SLC25A29 or SLC22A4

100. (reversible)
   eicosenoylcarnitine(7) [cytosol] + L-carnitine [mitochondria] => eicosenoylcarnitine(7) [mitochondria] + L-carnitine [cytosol]
   Genes: SLC22A1 or SLC25A20 or SLC25A29 or SLC22A4

101. HMR 2682
   eicosenoylcarnitine(7) [mitochondria] + L-carnitine [cytosol] => eicosenoylcarnitine(7) [cytosol] + L-carnitine [mitochondria]
   Genes: SLC22A1 or SLC25A20 or SLC25A29 or SLC22A4

102. (reversible)
   eicosenoylcarnitine(9) [cytosol] + L-carnitine [mitochondria] => eicosenoylcarnitine(9) [mitochondria] + L-carnitine [cytosol]
   Genes: SLC22A1 or SLC25A20 or SLC25A29 or SLC22A4

103. HMR 2685
   eicosenoylcarnitine(9) [mitochondria] + L-carnitine [cytosol] => eicosenoylcarnitine(9) [cytosol] + L-carnitine [mitochondria]
   Genes: SLC22A1 or SLC25A20 or SLC25A29 or SLC22A4

104. (reversible)
   eicosenoylcarnitine(11) [cytosol] + L-carnitine [mitochondria] => eicosenoylcarnitine(11) [mitochondria] + L-carnitine [cytosol]
   Genes: SLC22A1 or SLC25A20 or SLC25A29 or SLC22A4

105. HMR 2688
   eicosenoylcarnitine(11) [mitochondria] + L-carnitine [cytosol] => eicosenoylcarnitine(11) [cytosol] + L-carnitine [mitochondria]
   Genes: SLC22A1 or SLC25A20 or SLC25A29 or SLC22A4

106. (reversible)
   heneicosanoylcarnitine [cytosol] + L-carnitine [mitochondria] => heneicosanoylcarnitine [mitochondria] + L-carnitine [cytosol]
   Genes: SLC22A1 or SLC25A20 or SLC25A29 or SLC22A4

107. HMR 2700
   heneicosanoylcarnitine [mitochondria] + L-carnitine [cytosol] => heneicosanoylcarnitine [cytosol] + L-carnitine [mitochondria]
   Genes: SLC22A1 or SLC25A20 or SLC25A29 or SLC22A4

108. (reversible)
   docosanoylcarnitine [cytosol] + L-carnitine [mitochondria] => docosanoylcarnitine [mitochondria] + L-carnitine [cytosol]
   Genes: SLC22A1 or SLC25A20 or SLC25A29 or SLC22A4

109. HMR 2703
   docosanoylcarnitine [mitochondria] + L-carnitine [cytosol] => docosanoylcarnitine [cytosol] + L-carnitine [mitochondria]
   Genes: SLC22A1 or SLC25A20 or SLC25A29 or SLC22A4

110. (reversible)
   docosenoylcarnitine [cytosol] + L-carnitine [mitochondria] => docosenoylcarnitine [mitochondria] + L-carnitine [cytosol]
   Genes: SLC22A1 or SLC25A20 or SLC25A29 or SLC22A4

111. HMR 2706
   docosenoylcarnitine [mitochondria] + L-carnitine [cytosol] => docosenoylcarnitine [cytosol] + L-carnitine [mitochondria]
   Genes: SLC22A1 or SLC25A20 or SLC25A29 or SLC22A4

112. (reversible)
   docosenoylcarnitine(11) [cytosol] + L-carnitine [mitochondria] => docosenoylcarnitine(11) [mitochondria] + L-carnitine [cytosol]
   Genes: SLC22A1 or SLC25A20 or SLC25A29 or SLC22A4

113. HMR 2709
   docosenoylcarnitine(11) [mitochondria] + L-carnitine [cytosol] => docosenoylcarnitine(11) [cytosol] + L-carnitine [mitochondria]
   Genes: SLC22A1 or SLC25A20 or SLC25A29 or SLC22A4

114. (reversible)
   L-carnitine [mitochondria] + octadecatrienoylcarnitine [cytosol] => L-carnitine [cytosol] + octadecatrienoylcarnitine [mitochondria]
   Genes: SLC22A1 or SLC25A20 or SLC25A29 or SLC22A4

115. HMR 2712
   L-carnitine [cytosol] + octadecatrienoylcarnitine [mitochondria] => L-carnitine [mitochondria] + octadecatrienoylcarnitine [cytosol]
   Genes: SLC22A1 or SLC25A20 or SLC25A29 or SLC22A4

116. (reversible)
   docosahexaenoylcarnitine [cytosol] + L-carnitine [mitochondria] => docosahexaenoylcarnitine [mitochondria] + L-carnitine [cytosol]
   Genes: SLC22A1 or SLC25A20 or SLC25A29 or SLC22A4

117. HMR 2731
   docosahexaenoylcarnitine [mitochondria] + L-carnitine [cytosol] => docosahexaenoylcarnitine [cytosol] + L-carnitine [mitochondria]
   Genes: SLC22A1 or SLC25A20 or SLC25A29 or SLC22A4

118. (reversible)
   L-carnitine [mitochondria] + linoleic-carnitine [cytosol] => L-carnitine [cytosol] + linoleic-carnitine [mitochondria]
   Genes: SLC22A1 or SLC25A20 or SLC25A29 or SLC22A4

119. HMR_2744
   L-carnitine [cytosol] + linoleic-carnitine [mitochondria] => L-carnitine [mitochondria] + linoleic-carnitine [cytosol]
   Genes: SLC22A1 or SLC25A20 or SLC25A29 or SLC22A4

120. (reversible)
   gamma-linolenoylcarnitine [cytosol] + L-carnitine [mitochondria] => gamma-linolenoylcarnitine [mitochondria] + L-carnitine [cytosol]
   Genes: SLC22A1 or SLC25A20 or SLC25A29 or SLC22A4

121. HMR_2748
   gamma-linolenoylcarnitine [mitochondria] + L-carnitine [cytosol] => gamma-linolenoylcarnitine [cytosol] + L-carnitine [mitochondria]
   Genes: SLC22A1 or SLC25A20 or SLC25A29 or SLC22A4

122. (reversible)
   eicosatrienoylcarnitine [cytosol] + L-carnitine [mitochondria] => eicosatrienoylcarnitine [mitochondria] + L-carnitine [cytosol]
   Genes: SLC22A1 or SLC25A20 or SLC25A29 or SLC22A4

123. HMR 2753
   eicosatrienoylcarnitine [mitochondria] + L-carnitine [cytosol] => eicosatrienoylcarnitine [cytosol] + L-carnitine [mitochondria]
   Genes: SLC22A1 or SLC25A20 or SLC25A29 or SLC22A4

124. (reversible)
   arachidonyl-carnitine [cytosol] + L-carnitine [mitochondria] => arachidonyl-carnitine [mitochondria] + L-carnitine [cytosol]
   Genes: SLC22A1 or SLC25A20 or SLC25A29 or SLC22A4

125. HMR 2757
   arachidonyl-carnitine [mitochondria] + L-carnitine [cytosol] => arachidonyl-carnitine [cytosol] + L-carnitine [mitochondria]
   Genes: SLC22A1 or SLC25A20 or SLC25A29 or SLC22A4

126. (reversible)
   L-carnitine [mitochondria] + ocosatetraenoylcarnitine [cytosol] => L-carnitine [cytosol] + ocosatetraenoylcarnitine [mitochondria]
   Genes: SLC22A1 or SLC25A20 or SLC25A29 or SLC22A4

127. HMR 2760
   L-carnitine [cytosol] + ocosatetraenoylcarnitine [mitochondria] => L-carnitine [mitochondria] + ocosatetraenoylcarnitine [cytosol]
   Genes: SLC22A1 or SLC25A20 or SLC25A29 or SLC22A4

128. (reversible)
   eicosadienoylcarnitine [cytosol] + L-carnitine [mitochondria] => eicosadienoylcarnitine [mitochondria] + L-carnitine [cytosol]
   Genes: SLC22A1 or SLC25A20 or SLC25A29 or SLC22A4

129. HMR 2769
   eicosadienoylcarnitine [mitochondria] + L-carnitine [cytosol] => eicosadienoylcarnitine [cytosol] + L-carnitine [mitochondria]
   Genes: SLC22A1 or SLC25A20 or SLC25A29 or SLC22A4

130. (arm)
   (9E)-tetradecenoyl-CoA + L-carnitine => pmet_HMR_2613  (mitochondria)
   Genes: CRAT or CPT2

131. (No1)
   7.215e-06 prot_P43155 [extracellular] + pmet_HMR_2613 [mitochondria] => CoA [mitochondria] + tetradecenoylcarnitine(5) [mitochondria]
   Genes: CRAT

132. (reversible) (arm)
   CoA + tetradecenoylcarnitine(5) => pmet_HMR_2613_REV  (mitochondria)
   Genes: CRAT or CPT2

133. (reversible) (No1)
   7.215e-06 prot_P43155 [extracellular] + pmet_HMR_2613_REV [mitochondria] => (9E)-tetradecenoyl-CoA [mitochondria] + L-carnitine [mitochondria]
   Genes: CRAT

134. (arm)
   (7Z)-tetradecenoyl-CoA + L-carnitine => pmet_HMR_2618  (mitochondria)
   Genes: CRAT or CPT2

135. (No1)
   7.215e-06 prot_P43155 [extracellular] + pmet_HMR_2618 [mitochondria] => CoA [mitochondria] + tetradecenoylcarnitine(7) [mitochondria]
   Genes: CRAT

136. (reversible) (arm)
   CoA + tetradecenoylcarnitine(7) => pmet_HMR_2618_REV  (mitochondria)
   Genes: CRAT or CPT2

137. (reversible) (No1)
   7.215e-06 prot_P43155 [extracellular] + pmet_HMR_2618_REV [mitochondria] => (7Z)-tetradecenoyl-CoA [mitochondria] + L-carnitine [mitochondria]
   Genes: CRAT

138. (arm)
   5-tetradecenoyl-CoA + L-carnitine => pmet_HMR_2622  (mitochondria)
   Genes: CRAT or CPT2

139. (No1)
   7.215e-06 prot_P43155 [extracellular] + pmet_HMR_2622 [mitochondria] => CoA [mitochondria] + tetradecenoylcarnitine(9) [mitochondria]
   Genes: CRAT

140. (reversible) (arm)
   CoA + tetradecenoylcarnitine(9) => pmet_HMR_2622_REV  (mitochondria)
   Genes: CRAT or CPT2

141. (reversible) (No1)
   7.215e-06 prot_P43155 [extracellular] + pmet_HMR_2622_REV [mitochondria] => 5-tetradecenoyl-CoA [mitochondria] + L-carnitine [mitochondria]
   Genes: CRAT

142. (arm)
   9-heptadecenoyl-CoA + L-carnitine => pmet_HMR_2653  (mitochondria)
   Genes: CRAT or CPT2

143. (No1)
   7.215e-06 prot_P43155 [extracellular] + pmet_HMR_2653 [mitochondria] => CoA [mitochondria] + heptadecenoylcarnitine(8) [mitochondria]
   Genes: CRAT

144. (reversible) (arm)
   CoA + heptadecenoylcarnitine(8) => pmet_HMR_2653_REV  (mitochondria)
   Genes: CRAT or CPT2

145. (reversible) (No1)
   7.215e-06 prot_P43155 [extracellular] + pmet_HMR_2653_REV [mitochondria] => 9-heptadecenoyl-CoA [mitochondria] + L-carnitine [mitochondria]
   Genes: CRAT

146. (arm)
   (13Z)-octadecenoyl-CoA + L-carnitine => pmet_HMR_2659  (mitochondria)
   Genes: CRAT or CPT2

147. (No1)
   7.215e-06 prot_P43155 [extracellular] + pmet_HMR_2659 [mitochondria] => CoA [mitochondria] + octadecenoylcarnitine(5) [mitochondria]
   Genes: CRAT

148. (reversible) (arm)
   CoA + octadecenoylcarnitine(5) => pmet_HMR_2659_REV  (mitochondria)
   Genes: CRAT or CPT2

149. (reversible) (No1)
   7.215e-06 prot_P43155 [extracellular] + pmet_HMR_2659_REV [mitochondria] => (13Z)-octadecenoyl-CoA [mitochondria] + L-carnitine [mitochondria]
   Genes: CRAT

150. (arm)
   (9E)-octadecenoyl-CoA + L-carnitine => pmet_HMR_2668  (mitochondria)
   Genes: CRAT or CPT2

151. (No1)
   7.215e-06 prot_P43155 [extracellular] + pmet_HMR_2668 [mitochondria] => (9E)-octadecenoylcarnitine [mitochondria] + CoA [mitochondria]
   Genes: CRAT

152. (reversible) (arm)
   (9E)-octadecenoylcarnitine + CoA => pmet_HMR_2668_REV  (mitochondria)
   Genes: CRAT or CPT2

153. (reversible) (No1)
   7.215e-06 prot_P43155 [extracellular] + pmet_HMR_2668_REV [mitochondria] => (9E)-octadecenoyl-CoA [mitochondria] + L-carnitine [mitochondria]
   Genes: CRAT

154. (arm)
   (7Z)-octadecenoyl-CoA + L-carnitine => pmet_HMR_2671  (mitochondria)
   Genes: CRAT or CPT2

155. (No1)
   7.215e-06 prot_P43155 [extracellular] + pmet_HMR_2671 [mitochondria] => CoA [mitochondria] + octadecenoylcarnitine(11) [mitochondria]
   Genes: CRAT

156. (reversible) (arm)
   CoA + octadecenoylcarnitine(11) => pmet_HMR_2671_REV  (mitochondria)
   Genes: CRAT or CPT2

157. (reversible) (No1)
   7.215e-06 prot_P43155 [extracellular] + pmet_HMR_2671_REV [mitochondria] => (7Z)-octadecenoyl-CoA [mitochondria] + L-carnitine [mitochondria]
   Genes: CRAT

158. (arm)
   (6Z,9Z)-octadecadienoyl-CoA + L-carnitine => pmet_HMR_2674  (mitochondria)
   Genes: CRAT or CPT2

159. (No1)
   7.215e-06 prot_P43155 [extracellular] + pmet_HMR_2674 [mitochondria] => (6Z,9Z)-octadecadienoylcarnitine [mitochondria] + CoA [mitochondria]
   Genes: CRAT

160. (reversible) (arm)
   (6Z,9Z)-octadecadienoylcarnitine + CoA => pmet_HMR_2674_REV  (mitochondria)
   Genes: CRAT or CPT2

161. (reversible) (No1)
   7.215e-06 prot_P43155 [extracellular] + pmet_HMR_2674_REV [mitochondria] => (6Z,9Z)-octadecadienoyl-CoA [mitochondria] + L-carnitine [mitochondria]
   Genes: CRAT

162. (arm)
   (13Z)-eicosenoyl-CoA + L-carnitine => pmet_HMR_2683  (mitochondria)
   Genes: CRAT or CPT2

163. (No1)
   7.215e-06 prot_P43155 [extracellular] + pmet_HMR_2683 [mitochondria] => CoA [mitochondria] + eicosenoylcarnitine(7) [mitochondria]
   Genes: CRAT

164. (reversible) (arm)
   CoA + eicosenoylcarnitine(7) => pmet_HMR_2683_REV  (mitochondria)
   Genes: CRAT or CPT2

165. (reversible) (No1)
   7.215e-06 prot_P43155 [extracellular] + pmet_HMR_2683_REV [mitochondria] => (13Z)-eicosenoyl-CoA [mitochondria] + L-carnitine [mitochondria]
   Genes: CRAT

166. (arm)
   (11Z)-eicosenoyl-CoA + L-carnitine => pmet_HMR_2686  (mitochondria)
   Genes: CRAT or CPT2

167. (No1)
   7.215e-06 prot_P43155 [extracellular] + pmet_HMR_2686 [mitochondria] => CoA [mitochondria] + eicosenoylcarnitine(9) [mitochondria]
   Genes: CRAT

168. (reversible) (arm)
   CoA + eicosenoylcarnitine(9) => pmet_HMR_2686_REV  (mitochondria)
   Genes: CRAT or CPT2

169. (reversible) (No1)
   7.215e-06 prot_P43155 [extracellular] + pmet_HMR_2686_REV [mitochondria] => (11Z)-eicosenoyl-CoA [mitochondria] + L-carnitine [mitochondria]
   Genes: CRAT

170. (arm)
   9-eicosenoyl-CoA + L-carnitine => pmet_HMR_2689  (mitochondria)
   Genes: CRAT or CPT2

171. (No1)
   7.215e-06 prot_P43155 [extracellular] + pmet_HMR_2689 [mitochondria] => CoA [mitochondria] + eicosenoylcarnitine(11) [mitochondria]
   Genes: CRAT

172. (reversible) (arm)
   CoA + eicosenoylcarnitine(11) => pmet_HMR_2689_REV  (mitochondria)
   Genes: CRAT or CPT2

173. (reversible) (No1)
   7.215e-06 prot_P43155 [extracellular] + pmet_HMR_2689_REV [mitochondria] => 9-eicosenoyl-CoA [mitochondria] + L-carnitine [mitochondria]
   Genes: CRAT

174. (arm)
   (8Z,11Z)-eicosadienoyl-CoA + L-carnitine => pmet_HMR_2692  (mitochondria)
   Genes: CRAT or CPT2

175. (No1)
   7.215e-06 prot_P43155 [extracellular] + pmet_HMR_2692 [mitochondria] => (8Z,11Z)-eicosadienoylcarnitine [mitochondria] + CoA [mitochondria]
   Genes: CRAT

176. (reversible) (arm)
   (8Z,11Z)-eicosadienoylcarnitine + CoA => pmet_HMR_2692_REV  (mitochondria)
   Genes: CRAT or CPT2

177. (reversible) (No1)
   7.215e-06 prot_P43155 [extracellular] + pmet_HMR_2692_REV [mitochondria] => (8Z,11Z)-eicosadienoyl-CoA [mitochondria] + L-carnitine [mitochondria]
   Genes: CRAT

178. (arm)
   (5Z,8Z,11Z)-eicosatrienoyl-CoA + L-carnitine => pmet_HMR_2697  (mitochondria)
   Genes: CRAT or CPT2

179. (No1)
   7.215e-06 prot_P43155 [extracellular] + pmet_HMR_2697 [mitochondria] => (5Z,8Z,11Z)-eicosatrienoylcarnitine [mitochondria] + CoA [mitochondria]
   Genes: CRAT

180. (reversible) (arm)
   (5Z,8Z,11Z)-eicosatrienoylcarnitine + CoA => pmet_HMR_2697_REV  (mitochondria)
   Genes: CRAT or CPT2

181. (reversible) (No1)
   7.215e-06 prot_P43155 [extracellular] + pmet_HMR_2697_REV [mitochondria] => (5Z,8Z,11Z)-eicosatrienoyl-CoA [mitochondria] + L-carnitine [mitochondria]
   Genes: CRAT

182. (arm)
   (13Z)-docosenoyl-CoA + L-carnitine => pmet_HMR_2707  (mitochondria)
   Genes: CRAT or CPT2

183. (No1)
   7.215e-06 prot_P43155 [extracellular] + pmet_HMR_2707 [mitochondria] => CoA [mitochondria] + docosenoylcarnitine [mitochondria]
   Genes: CRAT

184. (reversible) (arm)
   CoA + docosenoylcarnitine => pmet_HMR_2707_REV  (mitochondria)
   Genes: CRAT or CPT2

185. (reversible) (No1)
   7.215e-06 prot_P43155 [extracellular] + pmet_HMR_2707_REV [mitochondria] => (13Z)-docosenoyl-CoA [mitochondria] + L-carnitine [mitochondria]
   Genes: CRAT

186. (arm)
   (11Z)-docosenoyl-CoA + L-carnitine => pmet_HMR_2710  (mitochondria)
   Genes: CRAT or CPT2

187. (No1)
   7.215e-06 prot_P43155 [extracellular] + pmet_HMR_2710 [mitochondria] => CoA [mitochondria] + docosenoylcarnitine(11) [mitochondria]
   Genes: CRAT

188. (reversible) (arm)
   CoA + docosenoylcarnitine(11) => pmet_HMR_2710_REV  (mitochondria)
   Genes: CRAT or CPT2

189. (reversible) (No1)
   7.215e-06 prot_P43155 [extracellular] + pmet_HMR_2710_REV [mitochondria] => (11Z)-docosenoyl-CoA [mitochondria] + L-carnitine [mitochondria]
   Genes: CRAT

190. (arm)
   (6Z,9Z,12Z,15Z)-octadecatetraenoyl-CoA + L-carnitine => pmet_HMR_2716  (mitochondria)
   Genes: CRAT or CPT2

191. (No1)
   7.215e-06 prot_P43155 [extracellular] + pmet_HMR_2716 [mitochondria] => (6Z,9Z,12Z,15Z)-octadecatetraenoylcarnitine [mitochondria] + CoA [mitochondria]
   Genes: CRAT

192. (reversible) (arm)
   (6Z,9Z,12Z,15Z)-octadecatetraenoylcarnitine + CoA => pmet_HMR_2716_REV  (mitochondria)
   Genes: CRAT or CPT2

193. (reversible) (No1)
   7.215e-06 prot_P43155 [extracellular] + pmet_HMR_2716_REV [mitochondria] => (6Z,9Z,12Z,15Z)-octadecatetraenoyl-CoA [mitochondria] + L-carnitine [mitochondria]
   Genes: CRAT

194. (arm)
   (8Z,11Z,14Z,17Z)-eicosatetraenoyl-CoA + L-carnitine => pmet_HMR_2719  (mitochondria)
   Genes: CRAT or CPT2

195. (No1)
   7.215e-06 prot_P43155 [extracellular] + pmet_HMR_2719 [mitochondria] => (8Z,11Z,14Z,17Z)-eicosatetraenoylcarnitine [mitochondria] + CoA [mitochondria]
   Genes: CRAT

196. (reversible) (arm)
   (8Z,11Z,14Z,17Z)-eicosatetraenoylcarnitine + CoA => pmet_HMR_2719_REV  (mitochondria)
   Genes: CRAT or CPT2

197. (reversible) (No1)
   7.215e-06 prot_P43155 [extracellular] + pmet_HMR_2719_REV [mitochondria] => (8Z,11Z,14Z,17Z)-eicosatetraenoyl-CoA [mitochondria] + L-carnitine [mitochondria]
   Genes: CRAT

198. (arm)
   (5Z,8Z,11Z,14Z,17Z)-eicosapentaenoyl-CoA + L-carnitine => pmet_HMR_2724  (mitochondria)
   Genes: CRAT or CPT2

199. (No1)
   7.215e-06 prot_P43155 [extracellular] + pmet_HMR_2724 [mitochondria] => (5Z,8Z,11Z,14Z,17Z)-eicosapentaenoylcarnitine [mitochondria] + CoA [mitochondria]
   Genes: CRAT

200. (reversible) (arm)
   (5Z,8Z,11Z,14Z,17Z)-eicosapentaenoylcarnitine + CoA => pmet_HMR_2724_REV  (mitochondria)
   Genes: CRAT or CPT2

201. (reversible) (No1)
   7.215e-06 prot_P43155 [extracellular] + pmet_HMR_2724_REV [mitochondria] => (5Z,8Z,11Z,14Z,17Z)-eicosapentaenoyl-CoA [mitochondria] + L-carnitine [mitochondria]
   Genes: CRAT

202. (arm)
   (7Z,10Z,13Z,16Z,19Z)-docosapentaenoyl-CoA + L-carnitine => pmet_HMR_2729  (mitochondria)
   Genes: CRAT or CPT2